53345.74 (emmamglass/PATHGENN): Purine metabolism
Organism: Enterococcus durans
83 reactions and 89 genes.
The model file names no subsystems; reactions are grouped by the subsystem or pathway that their identifiers have in BiGG, VMH, KEGG or MetaCyc, so a group may be only a fragment of its pathway.
The model names genes by KEGG entries, such as nmv:NITMOv2_0338. These are probably homologs, not this organism's own genes.

1. Sulfate Adenylyltransferase (rxn33490_c), EC 2.7.7.4
   APS + PPi → Sulfate + ATP  (cytosol)
   Genes: nmv:NITMOv2_0338 or gak:X907_0578 or rpe:RPE_1761 or pmob:HG718_01310 or fer:FNB15_04195 or aot:AcetOri_orf00361

2. Adenylylsulfate Kinase (rxn27688_c), EC 2.7.1.25
   ATP + APS ⇌ 3-phosphoadenylylsulfate + ADP + H+  (cytosol)
   Genes: nmv:NITMOv2_0338 or gak:X907_0578 or rpe:RPE_1761 or pmob:HG718_01310 or fer:FNB15_04195 or aot:AcetOri_orf00361

3. 3.6.4.9-RXN (rxn38233_c), EC 3.6.1.15, 3.6.1.3, 3.6.1.5
   H2O + ATP → ADP + Phosphate + H+  (cytosol)
   Genes: lmu:LBLM1_03180 or ckl:CKL_0796 or saf:SULAZ_1426 or edu:LIU_10385 or eac:EAL2_c17560 or bon:A361_18275 or mana:MAMMFC1_02834 or cmq:B840_02390 or eft:M395_04585 or edu:LIU_10380 or axl:AXY_05490 or brd:JL11_10595 or cml:BN424_2323

4. Adp-Ribose Pyrophosphatase (rxn28560_c), EC 3.6.1.-, 3.6.1.13, 3.6.1.21
   ADPribose + H2O → AMP + 2 H+ + ribose-5-phosphate  (cytosol)
   Genes: edu:LIU_03940 or str:Sterm_0745

5. APS:ATP adenylyltransferase (rxn35431_c), EC 2.7.7.53
   ATP + APS → AppppA + Sulfate + H+  (cytosol)
   Genes: mmal:CKJ54_13250

6. Bis(5'-Nucleosyl)-Tetraphosphatase (Symmetrical) (rxn35438_c), EC 3.6.1.41
   H2O + AppppA ⇌ 2 ADP  (cytosol)
   Genes: jaj:EKL02_04790

7. ADP:ATP adenylyltransferase (rxn35428_c), EC 2.7.7.53
   ATP + ADP → Phosphate + H+ + AppppA  (cytosol)
   Genes: mmal:CKJ54_13250

8. 5'-Nucleotidase (rxn31973_c), EC 3.1.3.5
   H2O + AMP → Adenosine + Phosphate  (cytosol)
   Genes: bana:BARAN1_0251 or cbar:PATL70BA_2717 or gtn:GTNG_2933 or tco:Theco_1499

9. Purine Nucleoside Phosphorylase (rxn30188_c), EC 2.4.2.1
   Phosphate + Adenosine ⇌ Adenine + Ribose 1-phosphate  (cytosol)
   Genes: edu:LIU_01105 or edu:LIU_01100

10. Deoxyadenosine:orthophosphate ribosyltransferase (rxn01859_c), EC 2.4.2.1
   Adenine + deoxyribose-1-phosphate → Phosphate + Deoxyadenosine  (cytosol)
   Genes: edu:LIU_01105 or edu:LIU_01100

11. ATP:deoxyadenosine 5'-phosphotransferase (rxn01508_c), EC 2.7.1.76
   ATP + Deoxyadenosine ⇌ ADP + H+ + dAMP  (cytosol)
   Genes: lde:LDBND_2039 or ldb:Ldb2196 or law:LACWKB8_1816

12. 2'-Deoxyadenosine 5'-monophosphate phosphohydrolase (rxn33474_c), EC 3.1.3.5
   dAMP + H2O → Deoxyadenosine + Phosphate  (cytosol)
   Genes: bana:BARAN1_0251 or marj:MARI_26670 or cbar:PATL70BA_2717 or gtn:GTNG_2933 or tco:Theco_1499

13. Atp:Damp Phosphotransferase (rxn32473_c), EC 2.7.4.11, 2.7.4.3
   ATP + H+ + dAMP ⇌ ADP + dADP  (cytosol)
   Genes: edu:LIU_00920

14. 2'-Deoxyadenosine 5'-diphosphate:oxidized-thioredoxin (rxn30428_c), EC 1.17.4.1
   ADP + trdrd ⇌ dADP + H2O + trdox  (cytosol)
   Genes: amt:Amet_4520 or jpo:G7058_09485 or edu:LIU_12715 or edu:LIU_12720

15. Dadp Phosphotransferase (rxn31847_c), EC 2.7.4.6
   ATP + dADP ⇌ dATP + ADP  (cytosol)
   Genes: edu:LIU_04620

16. dATP:pyruvate 2-O-phosphotransferase (rxn35439_c), EC 2.7.1.40
   Phosphoenolpyruvate + H+ + dADP ⇌ Pyruvate + dATP  (cytosol)
   Genes: edu:LIU_05950

17. GTP:pyruvate 2-O-phosphotransferase (rxn35442_c), EC 2.7.1.40
   GDP + Phosphoenolpyruvate + H+ ⇌ Pyruvate + GTP  (cytosol)
   Genes: edu:LIU_05950

18. dATP:pyruvate O2-phosphotransferase (rxn35430_c), EC 2.7.1.40
   Phosphoenolpyruvate + H+ + dGDP ⇌ Pyruvate + dGTP  (cytosol)
   Genes: edu:LIU_05950

19. 2'-Deoxyguanosine 5'-triphosphate diphosphohydrolase (rxn32974_c), EC 3.6.1.-, 3.6.1.19
   dGTP + H2O → PPi + 2 H+ + dGMP  (cytosol)
   Genes: gct:GC56T3_0826 or ntr:B0W44_04475

20. Dgmp Phosphotransferase (rxn32939_c), EC 2.7.4.12, 2.7.4.8
   dGMP + ATP + H+ ⇌ dGDP + ADP  (cytosol)
   Genes: edu:LIU_08340 or edu:LIU_02190

21. 2'-Deoxyguanosine 5'-diphosphate:oxidized-thioredoxin (rxn30429_c), EC 1.17.4.1
   GDP + trdrd ⇌ H2O + dGDP + trdox  (cytosol)
   Genes: amt:Amet_4520 or jpo:G7058_09485 or edu:LIU_12715 or edu:LIU_12720

22. Dgdp Phosphotransferase (rxn33383_c), EC 2.7.4.6
   ATP + dGDP ⇌ ADP + dGTP  (cytosol)
   Genes: edu:LIU_04620

23. dGTP triphosphohydrolase (rxn01352_c), EC 3.1.5.1
   H2O + dGTP ⇌ Triphosphate + Deoxyguanosine + H+  (cytosol)
   Genes: van:VAA_03144

24. 2'-Deoxyguanosine 5'-monophosphate phosphohydrolase (rxn32378_c), EC 3.1.3.5
   H2O + dGMP → Deoxyguanosine + Phosphate  (cytosol)
   Genes: bana:BARAN1_0251 or marj:MARI_26670 or cbar:PATL70BA_2717 or gtn:GTNG_2933 or tco:Theco_1499

25. N-Ribosyladenine Ribohydrolase (rxn37586_c), EC 3.2.2.1, 3.2.2.7
   H2O + Adenosine ⇌ Adenine + beta-D-Ribofuranose  (cytosol)
   Genes: edu:LIU_11115

26. ADENPRIBOSYLTRAN-RXN (rxn38024_c), EC 2.4.2.7, 2.4.2.8
   PRPP + Adenine → PPi + AMP + H+  (cytosol)
   Genes: syf:Synpcc7942_2454 or edu:LIU_07545 or edu:LIU_02335

27. Adenine aminohydrolase (rxn00926_c), EC 3.5.4.2
   H2O + H+ + Adenine ⇌ NH3 + HYXN  (cytosol)
   Genes: ehr:EHR_06625

28. Inosine:Phosphate Alpha-D-Ribosyltransferase (rxn01358_c), EC 2.4.2.1, 2.4.2.15
   HYXN + Ribose 1-phosphate → Phosphate + Inosine  (cytosol)
   Genes: edu:LIU_01105 or edu:LIU_01100

29. 5'-AMP nucleotidase (rxn30907_c), EC 3.1.3.5, 3.1.3.99
   H2O + IMP ⇌ Inosine + Phosphate  (cytosol)
   Genes: bana:BARAN1_0251 or cbar:PATL70BA_2717 or gtn:GTNG_2933 or tco:Theco_1499

30. Inosinase (rxn37600_c), EC 3.2.2.1, 3.2.2.2
   H2O + Inosine ⇌ HYXN + beta-D-Ribofuranose  (cytosol)
   Genes: edu:LIU_11115

31. Deoxyinosine:orthophosphate ribosyltransferase (rxn01985_c), EC 2.4.2.1, 2.4.2.4
   HYXN + deoxyribose-1-phosphate → Deoxyinosine + Phosphate  (cytosol)
   Genes: edu:LIU_01105 or edu:LIU_01100

32. Hypoxanthine Phosphoribosyltransferase (rxn32969_c), EC 2.4.2.8
   PRPP + HYXN → PPi + H+ + IMP  (cytosol)
   Genes: edu:LIU_02335

33. ADENYLOSUCCINATE-SYNTHASE-RXN (rxn27686_c), EC 6.3.4.4
   GTP + L-Aspartate + IMP → Phosphate + GDP + 2 H+ + Adenylosuccinate  (cytosol)
   Genes: edu:LIU_01235

34. 6-N-(1,2-dicarboxyethyl)AMP AMP-lyase (rxn27708_c), EC 4.3.2.2
   Adenylosuccinate ⇌ AMP + Fumarate  (cytosol)
   Genes: edu:LIU_06980

35. 6-N-(1,2-Dicarboxyethyl)Amp Amp-Lyase (rxn35698_c), EC 4.3.2.2
   SAICAR ⇌ Fumarate + AICAR  (cytosol)
   Genes: edu:LIU_06980

36. 10-Formyltetrahydrofolate:5'-phosphoribosyl-5-amino-4- (rxn27692_c), EC 2.1.2.3
   AICAR + 10-Formyltetrahydrofolate ⇌ FAICAR + Tetrahydrofolate  (cytosol)
   Genes: edu:LIU_07025

37. Phosphoribosylglycinamide Formyltransferase (rxn32750_c), EC 2.1.2.2
   10-Formyltetrahydrofolate + GAR ⇌ H+ + Tetrahydrofolate + N-Formyl-GAR  (cytosol)
   Genes: edu:LIU_07020

38. Phosphoribosylformylglycinamidine Synthase (rxn32174_c), EC 6.3.5.3
   N-Formyl-GAR + H2O + ATP + L-Glutamine → ADP + Phosphate + L-Glutamate + H+ + 5'-Phosphoribosylformylglycinamidine  (cytosol)
   Genes: tnr:Thena_1233

39. Phosphoribosylformylglycinamidine Cyclo-Ligase (rxn32851_c), EC 6.3.3.1
   5'-Phosphoribosylformylglycinamidine + ATP ⇌ AIR + ADP + Phosphate + H+  (cytosol)
   Genes: edu:LIU_07015 or erm:EYR00_11420

40. 5-Amino-1-(5-Phospho-D-Ribosyl)Imidazole:Carbon-Dioxide Ligase (Adp-Forming) (rxn05114_c), EC 6.3.4.18
   ATP + H2CO3 + AIR → 5-phosphoribosyl-5-carboxyaminoimidazole + ADP + Phosphate + 2 H+  (cytosol)
   Genes: edu:LIU_06975

41. IMP 1,2-hydrolase (decyclizing) (rxn30710_c), EC 2.1.2.3, 3.5.4.10
   FAICAR → H2O + IMP  (cytosol)
   Genes: edu:LIU_07025

42. IMP dehydrogenase (rxn27944_c), EC 1.1.1.205
   H2O + NAD + IMP ⇌ NADH + H+ + XMP  (cytosol)
   Genes: tdn:Suden_0770 or edu:LIU_01375 or ton:TON_1884 or anm:GFC28_2676

43. Gmp Synthetase (rxn27919_c), EC 6.3.4.1, 6.3.5.2
   XMP + ATP + NH3 → PPi + AMP + 3 H+ + GMP  (cytosol)
   Genes: lsz:JCM16776_0247 or edu:LIU_01165

44. Guanylate Kinase (rxn32176_c), EC 2.7.4.8
   GMP + ATP + H+ ⇌ ADP + GDP  (cytosol)
   Genes: edu:LIU_08340 or edu:LIU_02190

45. 5'-AMP nucleotidase (rxn30908_c), EC 3.1.3.5
   H2O + GMP ⇌ Guanosine + Phosphate  (cytosol)
   Genes: bana:BARAN1_0251 or cbar:PATL70BA_2717 or gtn:GTNG_2933 or tco:Theco_1499

46. Guanosine ribohydrolase (rxn15229_c), EC 3.2.2.1
   H2O + Guanosine ⇌ Guanine + beta-D-Ribofuranose  (cytosol)
   Genes: edu:LIU_11115

47. Deoxyguanosine:orthophosphate ribosyltransferase (rxn01446_c), EC 2.4.2.1, 2.4.2.4
   Guanine + deoxyribose-1-phosphate → Phosphate + Deoxyguanosine  (cytosol)
   Genes: edu:LIU_01105 or edu:LIU_01100

48. Purine Nucleoside Phosphorylase (rxn30189_c), EC 2.4.2.1, 2.4.2.15
   Guanine + Ribose 1-phosphate → Phosphate + Guanosine  (cytosol)
   Genes: edu:LIU_01105 or edu:LIU_01100

49. Diphosphate 5-Phospho-Alpha-D-Ribosyltransferase (rxn32386_c), EC 2.4.2.22, 2.4.2.7, 2.4.2.8
   PRPP + Guanine → PPi + H+ + GMP  (cytosol)
   Genes: syf:Synpcc7942_2454 or cdf:CD630_23300 or edu:LIU_07545 or edu:LIU_02335 or edu:LIU_06960

50. Inosine-5'-Phosphate:Nadp+ Oxidoreductase (Aminating) (rxn00837_c), EC 1.6.6.8, 1.7.1.7
   NADPH + 2 H+ + GMP → NADP + NH3 + IMP  (cytosol)
   Genes: edu:LIU_07045

51. GMP synthase (rxn38134_c), EC 6.3.5.2
   H2O + ATP + L-Glutamine + XMP → PPi + AMP + L-Glutamate + 3 H+ + GMP  (cytosol)
   Genes: lsz:JCM16776_0247 or edu:LIU_01165

52. Xanthosine 5'-Phosphate Phosphohydrolase (rxn33762_c), EC 3.1.3.5
   H2O + XMP → Xanthosine + Phosphate  (cytosol)
   Genes: bana:BARAN1_0251 or cbar:PATL70BA_2717 or gtn:GTNG_2933 or tco:Theco_1499

53. RXN0-363 (rxn32246_c), EC 3.2.2.1, 3.2.2.8
   H2O + Xanthosine ⇌ D-Ribose + XAN  (cytosol)
   Genes: edu:LIU_11115

54. Xanthosine:Orthophosphate Ribosyltransferase (rxn33382_c), EC 2.4.2.-, 2.4.2.1
   XAN + Ribose 1-phosphate → Phosphate + Xanthosine  (cytosol)
   Genes: edu:LIU_01105 or edu:LIU_01100

55. Xmp:Pyrophosphate Phosphoribosyltransferase (rxn33365_c), EC 2.4.2.22, 2.4.2.8
   PRPP + XAN → PPi + H+ + XMP  (cytosol)
   Genes: cdf:CD630_23300 or edu:LIU_02335 or edu:LIU_06960

56. Xanthine Dehydrogenase (rxn31766_c), EC 1.1.1.204, 1.17.1.4
   H2O + NAD + XAN ⇌ NADH + H+ + Urate  (cytosol)

57. Urate,Nadh:Oxygen Oxidoreductase (5-Hydroxyisourate Forming) (rxn16356_c), EC 1.14.13.113
   Urate + NADH + O2 + H+ → 5-Hydroxyisourate + H2O + NAD  (cytosol)
   Genes: kgy:EHF36_08190

58. Amp Phosphoribohydrolase (rxn15018_c), EC 3.2.2.4
   H2O + AMP ⇌ alpha-D-Ribose 5-phosphate + Adenine  (cytosol)
   Genes: pfc:PflA506_1672

59. XTP pyrophosphohydrolase (rxn01962_c), EC 3.6.1.-, 3.6.1.19, 3.6.1.66
   XTP + H2O → PPi + 2 H+ + XMP  (cytosol)
   Genes: gct:GC56T3_0826 or ntr:B0W44_04475

60. GTP diphosphohydrolase (diphosphate-forming) (rxn33568_c), EC 3.6.1.19, 3.6.1.8
   H2O + GTP → PPi + 2 H+ + GMP  (cytosol)
   Genes: gct:GC56T3_0826 or ntr:B0W44_04475

61. Adenylate Cyclase, Nucleus (rxn35429_c), EC 4.6.1.1
   ATP → cAMP + PPi + H+  (cytosol)
   Genes: arp:NIES39_E02730 or aba:Acid345_2395 or bof:FQV39_14725 or rga:RGR602_CH00817 or ter:Tery_3412 or meso:BSQ44_06400 or lfs:HFV01_24045

62. Adenosine 3',5'-Phosphate 5'-Nucleotidohydrolase, Nucleus (rxn35432_c), EC 3.1.4.17, 3.1.4.53
   H2O + cAMP → AMP + H+  (cytosol)
   Genes: sami:SAMIE_1025460 or ccoh:SAMEA4530647_0482 or edu:LIU_04325

63. Guanylate Cyclase, Nucleus (rxn35443_c), EC 4.6.1.1, 4.6.1.2
   GTP → cGMP + PPi + H+  (cytosol)
   Genes: arp:NIES39_E02730 or aba:Acid345_2395 or bof:FQV39_14725 or rga:RGR602_CH00817 or ter:Tery_3412 or meso:BSQ44_06400 or lfs:HFV01_24045

64. Glutamine Ribosylpyrophosphate 5-Phosphate Amidotransferase (rxn28100_c), EC 2.4.2.14
   H2O + L-Glutamine + PRPP → 5-Phosphoribosylamine + PPi + L-Glutamate + H+  (cytosol)
   Genes: edu:LIU_07010

65. Phosphoribosylglycinamide Synthetase (rxn27916_c), EC 6.3.4.13
   ATP + Glycine + 5-Phosphoribosylamine → ADP + Phosphate + H+ + GAR  (cytosol)
   Genes: edu:LIU_07030

66. Gtp Diphosphokinase (rxn33193_c), EC 2.7.6.5
   ATP + GTP ⇌ Guanosine 5'-triphosphate,3'-diphosphate + AMP + 2 H+  (cytosol)
   Genes: edu:LIU_12535 or edu:LIU_03665 or edu:LIU_12875

67. Guanosine-5'-Triphosphate,3'-Diphosphate Pyrophosphatase (rxn33412_c), EC 3.6.1.11, 3.6.1.40
   H2O + Guanosine 5'-triphosphate,3'-diphosphate → Phosphate + H+ + Guanosine 3',5'-bis(diphosphate)  (cytosol)
   Genes: tav:G4V39_10830

68. Guanosine-3',5'-bis(diphosphate) 3'-pyrophosphohydrolase (rxn33062_c), EC 3.1.7.2
   Guanosine 3',5'-bis(diphosphate) + H2O → PPi + GDP  (cytosol)
   Genes: edu:LIU_03665

69. 1-(5'-Phosphoribosyl)-5-Amino-4-Imidazolecarboxamide:Pyrophosphate Phosphoribosyltransferase (rxn03039_c), EC 2.4.2.7
   5-Amino-4-imidazolecarboxyamide + PRPP → AICAR + PPi + H+  (cytosol)
   Genes: syf:Synpcc7942_2454 or edu:LIU_07545

70. ATP:IDP phosphotransferase (rxn33573_c), EC 2.7.4.6
   ATP + IDP ⇌ ADP + ITP  (cytosol)
   Genes: edu:LIU_04620

71. Inosine 5'-triphosphate pyrophosphohydrolase (rxn32148_c), EC 3.6.1.-, 3.6.1.19, 3.6.1.8
   ITP + H2O → PPi + 2 H+ + IMP  (cytosol)
   Genes: gct:GC56T3_0826 or ntr:B0W44_04475

72. ATP:ADP phosphatransferase (rxn14393_c)
   →
   Genes: edu:LIU_04620 Closed in the default model.

73. Gdp Phosphotransferase (rxn33024_c), EC 2.7.4.6
   ATP + GDP ⇌ ADP + GTP  (cytosol)
   Genes: edu:LIU_04620

74. Atp:Didp Phosphotransferase (rxn02517_c), EC 2.7.4.6
   dIDP + ATP ⇌ dITP + ADP  (cytosol)
   Genes: edu:LIU_04620

75. 2'-Deoxyinosine-5'-triphosphate pyrophosphohydrolase (rxn02518_c), EC 3.6.1.-, 3.6.1.19
   dITP + H2O → dIMP + PPi + 2 H+  (cytosol)
   Genes: gct:GC56T3_0826 or ntr:B0W44_04475

76. 2',3'-Cyclic GMP 3'-nucleotidohydrolase (rxn19339_c), EC 3.1.4.16
   2',3'-Cyclic GMP + H2O ⇌ Gp + H+  (cytosol)
   Genes: cbar:PATL70BA_2717 or edu:LIU_04320

77. 3'-nucleotidase (GMP) (rxn17765_c), EC 3.1.3.6
   H2O + Gp → Phosphate + Guanosine  (cytosol)
   Genes: cbar:PATL70BA_2717 or edu:LIU_04320

78. 2',3'-Cyclic AMP 3'-nucleotidohydrolase (rxn19338_c), EC 3.1.4.16
   2',3'-Cyclic AMP + H2O ⇌ 3'-AMP + H+  (cytosol)
   Genes: cbar:PATL70BA_2717 or edu:LIU_04320

79. 3'-Adenosine monophosphate phosphohydrolase (rxn17763_c), EC 3.1.3.6
   H2O + 3'-AMP → Phosphate + Adenosine  (cytosol)
   Genes: cbar:PATL70BA_2717 or edu:LIU_04320

80. ATP:carbamate phosphotransferase (rxn37674_c), EC 2.7.2.2
   ADP + 2 H+ + Carbamoylphosphate → ATP + CO2 + NH3  (cytosol)
   Genes: edu:LIU_09825

81. Phosphoribosylaminoimidazole-Succinocarboxamide Synthetase (rxn37546_c), EC 6.3.2.6
   5'-Phosphoribosyl-4-carboxy-5-aminoimidazole + ATP + L-Aspartate → ADP + Phosphate + 2 H+ + SAICAR  (cytosol)
   Genes: edu:LIU_06990

82. Adenylokinase (rxn27685_c), EC 2.7.4.3
   ATP + AMP + H+ ⇌ 2 ADP  (cytosol)
   Genes: edu:LIU_00920

83. 5-carboxyamino-1-(5-phospho-D-ribosyl)imidazole carboxymutase (rxn05115_c), EC 5.4.99.18
   5'-Phosphoribosyl-4-carboxy-5-aminoimidazole → H+ + 5-phosphoribosyl-5-carboxyaminoimidazole  (cytosol)
   Genes: edu:LIU_06970

Genes: edu:LIU_01235, edu:LIU_07025, nmv:NITMOv2_0338, gak:X907_0578, rpe:RPE_1761, pmob:HG718_01310, fer:FNB15_04195, aot:AcetOri_orf00361, lmu:LBLM1_03180, ckl:CKL_0796, saf:SULAZ_1426, edu:LIU_10385, eac:EAL2_c17560, bon:A361_18275, mana:MAMMFC1_02834, cmq:B840_02390, eft:M395_04585, edu:LIU_10380, axl:AXY_05490, brd:JL11_10595, cml:BN424_2323, edu:LIU_03940, str:Sterm_0745, edu:LIU_06980, edu:LIU_08340, edu:LIU_02190, lsz:JCM16776_0247, edu:LIU_01165, mmal:CKJ54_13250, bana:BARAN1_0251, cbar:PATL70BA_2717, gtn:GTNG_2933, tco:Theco_1499, marj:MARI_26670, edu:LIU_01105, edu:LIU_01100, gct:GC56T3_0826, ntr:B0W44_04475, tdn:Suden_0770, edu:LIU_01375, ton:TON_1884, anm:GFC28_2676, kgy:EHF36_08190, edu:LIU_11115, edu:LIU_07015, erm:EYR00_11420, arp:NIES39_E02730, aba:Acid345_2395, bof:FQV39_14725, rga:RGR602_CH00817, ter:Tery_3412, meso:BSQ44_06400, lfs:HFV01_24045, edu:LIU_07010, amt:Amet_4520, jpo:G7058_09485, edu:LIU_12715, edu:LIU_12720, jaj:EKL02_04790, van:VAA_03144, edu:LIU_12535, edu:LIU_03665, edu:LIU_12875, syf:Synpcc7942_2454, edu:LIU_07545, edu:LIU_02335, cdf:CD630_23300, edu:LIU_06960, lde:LDBND_2039, ldb:Ldb2196, law:LACWKB8_1816, sami:SAMIE_1025460, ccoh:SAMEA4530647_0482, edu:LIU_04325, ehr:EHR_06625, edu:LIU_04620, tnr:Thena_1233, tav:G4V39_10830, edu:LIU_04320, pfc:PflA506_1672, edu:LIU_07045, edu:LIU_09825, edu:LIU_06990, edu:LIU_07020, edu:LIU_00920, edu:LIU_06975, edu:LIU_05950, edu:LIU_06970, edu:LIU_07030